A KEGG organism pathway
Organism: Lacticaseibacillus rhamnosus LOCK908 (Prokaryotes > Bacteria > Bacilli > Lacticaseibacillus)
Derived from the reference map by orthology, which does not show that the pathway is active here.

[Reactions]
  L-Glutamate => L-Glutamyl 5-phosphate. ATP + L-Glutamate <=> ADP + L-Glutamyl 5-phosphate (R00239, EC 2.7.2.11). Catalysed by glutamate 5-kinase: LOCK908_2426.
  L-Glutamyl 5-phosphate => L-Glutamate 5-semialdehyde. L-Glutamate 5-semialdehyde + Orthophosphate + NADP+ <=> L-Glutamyl 5-phosphate + NADPH + H+ (R03313, EC 1.2.1.41). Catalysed by glutamate-5-semialdehyde dehydrogenase: LOCK908_2425.

This pathway is Carbapenem biosynthesis - Lacticaseibacillus rhamnosus LOCK908.
KEGG pathway lrc00332
Class: Metabolism > Biosynthesis of other secondary metabolites
